# Monobactam biosynthesis - Helicobacter pylori oki898
KEGG pathway hpyj00261
Organism: Helicobacter pylori oki898 (Prokaryotes > Bacteria > Campylobacterota > Helicobacter)
Projected from a reference pathway through KEGG orthologs, so not all of it need apply to this organism.
Only part of this genome's gene assignments is listed here.
Class: Metabolism > Biosynthesis of other secondary metabolites

Monobactams are beta-lactam antibiotics containing a monocyclic beta-lactam nucleus, which is structurally different from penicillin and cephalosporin core structures with another fused ring. This diagram shows biosynthesis of nocardicin A, a naturally occurring monobactam, via the pentapeptide formed by condensation of L-4-hydroxyphenylglycine (L-pHPG), L-arginine and L-serine. Other naturally occurring monobactams are also shown but the biosynthetic pathway is not yet fully characterized. Sulfazecin and other 3-aminomonobactamic acid derivatives are derived from serine or threonine, and tabtoxinine-beta-lactam is a phytotoxin. Aztreonam, a synthetic monobactam originally isolated as SQ 26,180 from Chromobacterium violaceum, is the first clinically used monobactam.

Reactions
  L-Aspartate => 4-Phospho-L-aspartate. ATP + L-Aspartate <=> ADP + 4-Phospho-L-aspartate (R00480, EC 2.7.2.4). Catalysed by aspartate kinase: HPOKI898_06525.
  Pyruvate + L-Aspartate 4-semialdehyde => (2S,4S)-4-Hydroxy-2,3,4,5-tetrahydrodipicolinate. L-Aspartate 4-semialdehyde + Pyruvate <=> (2S,4S)-4-Hydroxy-2,3,4,5-tetrahydrodipicolinate + H2O (R10147, EC 4.3.3.7). Catalysed by 4-hydroxy-tetrahydrodipicolinate synthase: HPOKI898_02480.
  (2S,4S)-4-Hydroxy-2,3,4,5-tetrahydrodipicolinate => 2,3,4,5-Tetrahydrodipicolinate. 2,3,4,5-Tetrahydrodipicolinate + NAD+ + H2O <=> (2S,4S)-4-Hydroxy-2,3,4,5-tetrahydrodipicolinate + NADH + H+ (R04198, EC 1.17.1.8). Catalysed by 4-hydroxy-tetrahydrodipicolinate reductase: HPOKI898_04495.
  (2S,4S)-4-Hydroxy-2,3,4,5-tetrahydrodipicolinate => 2,3,4,5-Tetrahydrodipicolinate. 2,3,4,5-Tetrahydrodipicolinate + NADP+ + H2O <=> (2S,4S)-4-Hydroxy-2,3,4,5-tetrahydrodipicolinate + NADPH + H+ (R04199, EC 1.17.1.8). Catalysed by 4-hydroxy-tetrahydrodipicolinate reductase: HPOKI898_04495.

Other genes on the map
  HPOKI898_06275: aspartate-semialdehyde dehydrogenase [K00133; EC 1.2.1.11]
